Fatty acid elongation in Microcoleus sp. PCC 7113
Subsystem of Path2Models BMID000000142283, a genome-scale metabolic model of Microcoleus sp. PCC 7113. It holds 1 reaction and 2 genes.
The model assigns no subsystems; reactions are grouped by the KEGG pathway of their KEGG reaction, so a group may be only a fragment of its pathway. Arrows are two-way because the pipeline did not curate directions.

1. Palmitoyl-CoA hydrolase (MNXR1988_i), EC 3.1.2.2, 3.1.2.22
   H2O + palmitoyl-CoA <=> H(+) + palmitate + CoA  (intracellular)
   Genes: Mic7113_2370 or Mic7113_3193

Genes: Mic7113_2370, Mic7113_3193